Pathway: Nucleotide metabolism - Salmonella enterica subsp. enterica serovar Typhi P-stx-12
KEGG pathway sex01232
Organism: Salmonella enterica subsp. enterica serovar Typhi P-stx-12 (Prokaryotes > Bacteria > Enterobacteria > Salmonella)
The steps and any description are KEGG's general ones. This genome's genes are matched to them by orthology.
Only part of this genome's gene assignments is listed here.
Class: Pathway map

[Deoxyribonucleotide biosynthesis, ADP/GDP/CDP/UDP => dATP/dGTP/dCTP/dUTP (module M00053, complete in this genome)]
1. ADP => dADP. dADP + Thioredoxin disulfide + H2O <=> Thioredoxin + ADP (R02017, EC 1.17.4.1). Catalysed by ribonucleoside-diphosphate reductase alpha chain: STBHUCCB_28500, STBHUCCB_6270; ribonucleoside-diphosphate reductase beta chain: STBHUCCB_28510, STBHUCCB_6260.
2. dADP <=> dATP. ATP + dADP <=> ADP + dATP (R01137, EC 2.7.4.6). Catalysed by nucleoside-diphosphate kinase: STBHUCCB_3590.
3. New starting compound: GDP => dGDP. dGDP + Thioredoxin disulfide + H2O <=> GDP + Thioredoxin (R02019, EC 1.17.4.1). Catalysed by ribonucleoside-diphosphate reductase alpha chain: STBHUCCB_28500, STBHUCCB_6270; ribonucleoside-diphosphate reductase beta chain: STBHUCCB_28510, STBHUCCB_6260.
4. dGDP <=> dGTP. ATP + dGDP <=> ADP + dGTP (R01857, EC 2.7.4.6). Catalysed by nucleoside-diphosphate kinase: STBHUCCB_3590.
5. New starting compound: CDP => dCDP. dCDP + Thioredoxin disulfide + H2O <=> Thioredoxin + CDP (R02024, EC 1.17.4.1). Catalysed by ribonucleoside-diphosphate reductase alpha chain: STBHUCCB_28500, STBHUCCB_6270; ribonucleoside-diphosphate reductase beta chain: STBHUCCB_28510, STBHUCCB_6260.
6. dCDP <=> dCTP. ATP + dCDP <=> ADP + dCTP (R02326, EC 2.7.4.6). Catalysed by nucleoside-diphosphate kinase: STBHUCCB_3590.
7. New starting compound: UDP <=> dUDP. dUDP + Thioredoxin disulfide + H2O <=> Thioredoxin + UDP (R02018, EC 1.17.4.1). Catalysed by ribonucleoside-diphosphate reductase alpha chain: STBHUCCB_28500, STBHUCCB_6270; ribonucleoside-diphosphate reductase beta chain: STBHUCCB_28510, STBHUCCB_6260.
8. dUDP <=> dUTP. ATP + dUDP <=> ADP + dUTP (R02331, EC 2.7.4.6). Catalysed by nucleoside-diphosphate kinase: STBHUCCB_3590.

[Pyrimidine deoxyribonucleotide biosynthesis, UDP => dTTP (module M00938, complete in this genome)]
1. UDP <=> dUDP. Reaction R02018 (STBHUCCB_28500, STBHUCCB_6270, STBHUCCB_28510, STBHUCCB_6260), as in step 7 of module M00053.
2. dUDP <=> dUTP. Reaction R02331 (STBHUCCB_3590), as in step 8 of module M00053.
3. dUTP => dUMP. dUTP + H2O <=> dUMP + Diphosphate (R02100, EC 3.6.1.23). Catalysed by dUTP diphosphatase: STBHUCCB_39970.
4. dUMP => dTMP. dUMP + 5,10-Methylenetetrahydrofolate <=> Dihydrofolate + dTMP (R02101, EC 2.1.1.45). Catalysed by thymidylate synthase: STBHUCCB_30680.
5. dTMP => dTDP. ATP + dTMP <=> ADP + dTDP (R02094, EC 2.7.4.9). Catalysed by dTMP kinase: STBHUCCB_18290.
6. dTDP <=> dTTP. ATP + dTDP <=> ADP + dTTP (R02093, EC 2.7.4.6). Catalysed by nucleoside-diphosphate kinase: STBHUCCB_3590.

[Guanine ribonucleotide biosynthesis, IMP => GDP,GTP (module M00050, complete in this genome)]
1. IMP => Xanthosine 5'-phosphate. IMP + NAD+ + H2O <=> Xanthosine 5'-phosphate + NADH + H+ (R01130, EC 1.1.1.205). Catalysed by IMP dehydrogenase: STBHUCCB_3820.
2. Xanthosine 5'-phosphate => GMP. ATP + Xanthosine 5'-phosphate + Ammonia <=> AMP + Diphosphate + GMP (R01230, EC 6.3.5.2). Catalysed by GMP synthase (glutamine-hydrolysing): STBHUCCB_3830, STBHUCCB_4560. Alternatively: ATP + Xanthosine 5'-phosphate + L-Glutamine + H2O <=> AMP + Diphosphate + GMP + L-Glutamate (R01231, EC 6.3.5.2). Catalysed by GMP synthase (glutamine-hydrolysing): STBHUCCB_3830, STBHUCCB_4560.
3. GMP <=> GDP. ATP + GMP <=> ADP + GDP (R00332, EC 2.7.4.8). Catalysed by guanylate kinase: STBHUCCB_39860.
4. GDP <=> GTP. ATP + GDP <=> ADP + GTP (R00330, EC 2.7.4.6). Catalysed by nucleoside-diphosphate kinase: STBHUCCB_3590.

[Pyrimidine ribonucleotide biosynthesis, UMP => UDP/UTP,CDP/CTP (module M00052, complete in this genome)]
1. UMP <=> UDP. ATP + UMP <=> ADP + UDP (R00158, EC 2.7.4.22). Catalysed by uridylate kinase: STBHUCCB_2400.
2. UDP <=> UTP. ATP + UDP <=> ADP + UTP (R00156, EC 2.7.4.6). Catalysed by nucleoside-diphosphate kinase: STBHUCCB_3590.
3. UTP => CTP. ATP + UTP + Ammonia <=> ADP + Orthophosphate + CTP (R00571, EC 6.3.4.2). Catalysed by CTP synthase: STBHUCCB_30070. Alternatively: ATP + UTP + L-Glutamine + H2O <=> ADP + Orthophosphate + CTP + L-Glutamate (R00573, EC 6.3.4.2). Catalysed by CTP synthase: STBHUCCB_30070.
4. CTP <=> CDP. ATP + CDP <=> ADP + CTP (R00570, EC 2.7.4.6). Catalysed by nucleoside-diphosphate kinase: STBHUCCB_3590.

[Adenine ribonucleotide biosynthesis, IMP => ADP,ATP (module M00049, complete in this genome)]
1. IMP => N6-(1,2-Dicarboxyethyl)-AMP. GTP + IMP + L-Aspartate <=> GDP + Orthophosphate + N6-(1,2-Dicarboxyethyl)-AMP (R01135, EC 6.3.4.4). Catalysed by adenylosuccinate synthase: STBHUCCB_46690.
2. N6-(1,2-Dicarboxyethyl)-AMP => AMP. N6-(1,2-Dicarboxyethyl)-AMP <=> Fumarate + AMP (R01083, EC 4.3.2.2). Catalysed by adenylosuccinate lyase: STBHUCCB_17940.
3. AMP <=> ADP. ATP + AMP <=> 2 ADP (R00127, EC 2.7.4.3). Catalysed by adenylate kinase: STBHUCCB_25090.
4. ADP <=> ATP. ATP + NDP <=> ADP + Nucleoside triphosphate (R00331, EC 2.7.4.6). Catalysed by nucleoside-diphosphate kinase: STBHUCCB_3590.

[Adenine ribonucleotide degradation, AMP => Urate (module M00958, partly present)]
1. AMP => IMP. Reaction R00181.
2. IMP => Inosine. IMP + H2O <=> Inosine + Orthophosphate (R01126, EC 3.1.3.5). Catalysed by 5'-nucleotidase: STBHUCCB_23240; 5'/3'-nucleotidase: STBHUCCB_29760.
3. From the substrate of step 1: AMP => Adenosine. AMP + H2O <=> Adenosine + Orthophosphate (R00183, EC 3.1.3.5). Catalysed by 5'-nucleotidase: STBHUCCB_23240; 5'/3'-nucleotidase: STBHUCCB_29760.
4. Adenosine => Inosine. Adenosine + H2O <=> Inosine + Ammonia (R01560, EC 3.5.4.4). Catalysed by adenosine deaminase: STBHUCCB_14180; purine-nucleoside/S-methyl-5'-thioadenosine phosphorylase / adenosine deaminase: STBHUCCB_27640.
5. Inosine <=> Hypoxanthine. Inosine + Orthophosphate <=> Hypoxanthine + alpha-D-Ribose 1-phosphate (R01863, EC 2.4.2.1). Catalysed by purine-nucleoside phosphorylase: STBHUCCB_4720; purine-nucleoside phosphorylase: STBHUCCB_48680; purine-nucleoside/S-methyl-5'-thioadenosine phosphorylase / adenosine deaminase: STBHUCCB_27640; purine/pyrimidine-nucleoside phosphorylase: STBHUCCB_26180.
6. Hypoxanthine => Xanthine. Reaction R01768 or R01769.
7. Xanthine => Urate. Reaction R02103 or R02107.

[Guanine ribonucleotide degradation, GMP => Urate (module M00959, partly present)]
1. GMP => Guanosine. GMP + H2O <=> Guanosine + Orthophosphate (R01227, EC 3.1.3.5). Catalysed by 5'-nucleotidase: STBHUCCB_23240; 5'/3'-nucleotidase: STBHUCCB_29760.
2. Guanosine <=> Guanine. Guanosine + Orthophosphate <=> Guanine + alpha-D-Ribose 1-phosphate (R02147, EC 2.4.2.1). Catalysed by purine-nucleoside phosphorylase: STBHUCCB_4720; purine-nucleoside phosphorylase: STBHUCCB_48680; purine-nucleoside/S-methyl-5'-thioadenosine phosphorylase / adenosine deaminase: STBHUCCB_27640; purine/pyrimidine-nucleoside phosphorylase: STBHUCCB_26180.
3. Guanine => Xanthine. Reaction R01676.
4. Xanthine => Urate. Reaction R02103 or R02107.

[Further reactions]
- AMP => Adenine. AMP + H2O <=> Adenine + D-Ribose 5-phosphate (R00182, EC 3.2.2.4). Catalysed by AMP nucleosidase: STBHUCCB_9190; pyrimidine/purine-5'-nucleotide nucleosidase: STBHUCCB_30330.
- Adenine <=> AMP. AMP + Diphosphate <=> Adenine + 5-Phospho-alpha-D-ribose 1-diphosphate (R00190, EC 2.4.2.7). Catalysed by adenine phosphoribosyltransferase: STBHUCCB_25140.
- Hypoxanthine => IMP. IMP + Diphosphate <=> Hypoxanthine + 5-Phospho-alpha-D-ribose 1-diphosphate (R01132, EC 2.4.2.8). Catalysed by hypoxanthine phosphoribosyltransferase: STBHUCCB_1950.
- GMP => IMP. IMP + Ammonia + NADP+ <=> GMP + NADPH + H+ (R01134, EC 1.7.1.7). Catalysed by GMP reductase: STBHUCCB_1640.
- dGTP => Deoxyguanosine. dGTP + H2O <=> Deoxyguanosine + Triphosphate (R01856, EC 3.1.5.1). Catalysed by dGTPase: STBHUCCB_2300.
- dGMP => Deoxyguanosine. dGMP + H2O <=> Deoxyguanosine + Orthophosphate (R01968, EC 3.1.3.5, 3.1.3.89). Catalysed by 5'-nucleotidase: STBHUCCB_23240; 5'/3'-nucleotidase: STBHUCCB_29760; 5'-deoxynucleotidase: STBHUCCB_5720.
- Deoxyguanosine <=> Guanine. Deoxyguanosine + Orthophosphate <=> Guanine + 2-Deoxy-D-ribose 1-phosphate (R01969, EC 2.4.2.1). Catalysed by purine-nucleoside phosphorylase: STBHUCCB_4720; purine-nucleoside phosphorylase: STBHUCCB_48680.
- Guanine => GMP. GMP + Diphosphate <=> Guanine + 5-Phospho-alpha-D-ribose 1-diphosphate (R01229, EC 2.4.2.22, 2.4.2.8). Catalysed by hypoxanthine phosphoribosyltransferase: STBHUCCB_1950; xanthine phosphoribosyltransferase: STBHUCCB_26850.
- dGMP <=> dGDP. ATP + dGMP <=> ADP + dGDP (R02090, EC 2.7.4.8). Catalysed by guanylate kinase: STBHUCCB_39860.
- CMP => Cytosine. CMP + H2O <=> Cytosine + D-Ribose 5-phosphate (R00510, EC 3.2.2.10). Catalysed by pyrimidine/purine-5'-nucleotide nucleosidase: STBHUCCB_30330.
- Cytosine => Uracil. Cytosine + H2O <=> Uracil + Ammonia (R00974, EC 3.5.4.1). Catalysed by cytosine/creatinine deaminase: STBHUCCB_34360.
- Uracil => UMP. UMP + Diphosphate <=> Uracil + 5-Phospho-alpha-D-ribose 1-diphosphate (R00966, EC 2.4.2.9). Catalysed by uracil phosphoribosyltransferase: STBHUCCB_3930.
- UMP => Uridine. UMP + H2O <=> Uridine + Orthophosphate (R00963, EC 3.1.3.5). Catalysed by 5'-nucleotidase: STBHUCCB_23240; 5'/3'-nucleotidase: STBHUCCB_29760.
- Uridine => UMP. ATP + Uridine <=> ADP + UMP (R00964, EC 2.7.1.48). Catalysed by uridine kinase: STBHUCCB_7980.
- UMP => Uracil. UMP + H2O <=> Uracil + D-Ribose 5-phosphate (R12955, EC 3.2.2.10). Catalysed by pyrimidine/purine-5'-nucleotide nucleosidase: STBHUCCB_30330.
- Uridine => UMP. GTP + Uridine <=> GDP + UMP (R00968, EC 2.7.1.48). Catalysed by uridine kinase: STBHUCCB_7980.
- Uridine => Uracil. Uridine + H2O <=> Uracil + D-Ribose (R01080, EC 3.2.2.3, 3.2.2.8). Catalysed by pyrimidine-specific ribonucleoside hydrolase: STBHUCCB_23380.
- Uridine <=> Uracil. Uridine + Orthophosphate <=> Uracil + alpha-D-Ribose 1-phosphate (R01876, EC 2.4.2.2, 2.4.2.3). Catalysed by uridine phosphorylase: STBHUCCB_35170, STBHUCCB_35700; purine/pyrimidine-nucleoside phosphorylase: STBHUCCB_26180.
- CMP => Cytidine. CMP + H2O <=> Cytidine + Orthophosphate (R00511, EC 3.1.3.5). Catalysed by 5'-nucleotidase: STBHUCCB_23240; 5'/3'-nucleotidase: STBHUCCB_29760.
- Cytidine => CMP. ATP + Cytidine <=> ADP + CMP (R00513, EC 2.7.1.48). Catalysed by uridine kinase: STBHUCCB_7980.
- CMP <=> CDP. ATP + CMP <=> ADP + CDP (R00512, EC 2.7.4.25). Catalysed by CMP/dCMP kinase: STBHUCCB_20710.
- Cytidine => CMP. GTP + Cytidine <=> GDP + CMP (R00517, EC 2.7.1.48). Catalysed by uridine kinase: STBHUCCB_7980.
- Cytidine => Uridine. Cytidine + H2O <=> Uridine + Ammonia (R01878, EC 3.5.4.5). Catalysed by cytidine deaminase: STBHUCCB_7200.
- Cytidine => Cytosine. Cytidine + H2O <=> Cytosine + D-Ribose (R02137, EC 3.2.2.8). Catalysed by pyrimidine-specific ribonucleoside hydrolase: STBHUCCB_23380.
- Cytidine <=> Cytosine. Cytidine + Orthophosphate <=> Cytosine + alpha-D-Ribose 1-phosphate (R02296, EC 2.4.2.2). Catalysed by purine/pyrimidine-nucleoside phosphorylase: STBHUCCB_26180.
- dCTP => dCMP. dCTP + H2O <=> dCMP + Diphosphate (R01668, EC 3.6.1.65). Catalysed by (d)CTP diphosphatase: STBHUCCB_12670.
- dUMP => dUDP. ATP + dUMP <=> ADP + dUDP (R02098, EC 2.7.4.9). Catalysed by dTMP kinase: STBHUCCB_18290.
- dUMP => Deoxyuridine. dUMP + H2O <=> Deoxyuridine + Orthophosphate (R02102, EC 3.1.3.5, 3.1.3.89). Catalysed by 5'-nucleotidase: STBHUCCB_23240; 5'/3'-nucleotidase: STBHUCCB_29760; 5'-deoxynucleotidase: STBHUCCB_5720.
- Deoxyuridine => dUMP. ATP + Deoxyuridine <=> ADP + dUMP (R02099, EC 2.7.1.21). Catalysed by thymidine kinase: STBHUCCB_17660.
- dCMP => Deoxycytidine. dCMP + H2O <=> Deoxycytidine + Orthophosphate (R01664, EC 3.1.3.5, 3.1.3.89). Catalysed by 5'-nucleotidase: STBHUCCB_23240; 5'/3'-nucleotidase: STBHUCCB_29760; 5'-deoxynucleotidase: STBHUCCB_5720.
- dCMP <=> dCDP. ATP + dCMP <=> ADP + dCDP (R01665, EC 2.7.4.25). Catalysed by CMP/dCMP kinase: STBHUCCB_20710.
- Deoxycytidine => Deoxyuridine. Deoxycytidine + H2O <=> Deoxyuridine + Ammonia (R02485, EC 3.5.4.5). Catalysed by cytidine deaminase: STBHUCCB_7200.
- dCTP => dUTP. dCTP + H2O <=> dUTP + Ammonia (R02325, EC 3.5.4.13). Catalysed by dCTP deaminase: STBHUCCB_7990.
- dTMP => Thymidine. dTMP + H2O <=> Thymidine + Orthophosphate (R01569, EC 3.1.3.5, 3.1.3.89). Catalysed by 5'-nucleotidase: STBHUCCB_23240; 5'/3'-nucleotidase: STBHUCCB_29760; 5'-deoxynucleotidase: STBHUCCB_5720.
- Thymidine => dTMP. ATP + Thymidine <=> ADP + dTMP (R01567, EC 2.7.1.21). Catalysed by thymidine kinase: STBHUCCB_17660.
- dTMP => Thymine. dTMP + H2O <=> Thymine + 2-Deoxy-D-ribose 1-phosphate (R12956, EC 3.2.2.10). Catalysed by pyrimidine/purine-5'-nucleotide nucleosidase: STBHUCCB_30330.
- Thymidine <=> Thymine. Thymidine + Orthophosphate <=> Thymine + 2-Deoxy-D-ribose 1-phosphate (R01570, EC 2.4.2.2, 2.4.2.4). Catalysed by thymidine phosphorylase: STBHUCCB_48660; purine/pyrimidine-nucleoside phosphorylase: STBHUCCB_26180.
- dTTP => dTMP. dTTP + H2O <=> dTMP + Diphosphate (R11323, EC 3.6.1.9). Catalysed by nucleoside triphosphate diphosphatase: STBHUCCB_30080.
- Inosine <=> IMP. ATP + Inosine <=> ADP + IMP (R01131, EC 2.7.1.73). Catalysed by inosine kinase: STBHUCCB_25060.
- Adenosine <=> Adenine. Adenosine + Orthophosphate <=> Adenine + alpha-D-Ribose 1-phosphate (R01561, EC 2.4.2.1). Catalysed by purine-nucleoside phosphorylase: STBHUCCB_4720; purine-nucleoside phosphorylase: STBHUCCB_48680; purine-nucleoside/S-methyl-5'-thioadenosine phosphorylase / adenosine deaminase: STBHUCCB_27640; purine/pyrimidine-nucleoside phosphorylase: STBHUCCB_26180.
- Xanthine => Xanthosine 5'-phosphate. Xanthosine 5'-phosphate + Diphosphate <=> Xanthine + 5-Phospho-alpha-D-ribose 1-diphosphate (R02142, EC 2.4.2.22, 2.4.2.8). Catalysed by hypoxanthine phosphoribosyltransferase: STBHUCCB_1950; xanthine phosphoribosyltransferase: STBHUCCB_26850.
- Xanthosine 5'-phosphate => Xanthosine. Xanthosine 5'-phosphate + H2O <=> Xanthosine + Orthophosphate (R02719, EC 3.1.3.5). Catalysed by 5'-nucleotidase: STBHUCCB_23240; 5'/3'-nucleotidase: STBHUCCB_29760.
- Xanthosine <=> Xanthine. Xanthosine + Orthophosphate <=> Xanthine + alpha-D-Ribose 1-phosphate (R02297, EC 2.4.2.1). Catalysed by purine-nucleoside phosphorylase: STBHUCCB_4720; purine-nucleoside phosphorylase: STBHUCCB_48680; purine/pyrimidine-nucleoside phosphorylase: STBHUCCB_26180.
- ATP => AMP. ATP + H2O <=> AMP + Diphosphate (R00087, EC 3.6.1.9). Catalysed by nucleoside triphosphate diphosphatase: STBHUCCB_30080.
- ATP => dATP. ATP + Formate <=> dATP + CO2 + H2O (R11634, EC 1.1.98.6). Catalysed by ribonucleoside-triphosphate reductase (formate): STBHUCCB_47390.
- GTP => GMP. GTP + H2O <=> GMP + Diphosphate (R00426, EC 3.6.1.9). Catalysed by nucleoside triphosphate diphosphatase: STBHUCCB_30080.
- GTP => dGTP. GTP + Formate <=> dGTP + CO2 + H2O (R11633, EC 1.1.98.6). Catalysed by ribonucleoside-triphosphate reductase (formate): STBHUCCB_47390.
- UTP => UMP. UTP + H2O <=> UMP + Diphosphate (R00662, EC 3.6.1.9). Catalysed by nucleoside triphosphate diphosphatase: STBHUCCB_30080.
- UTP => dUTP. UTP + Formate <=> dUTP + CO2 + H2O (R11635, EC 1.1.98.6). Catalysed by ribonucleoside-triphosphate reductase (formate): STBHUCCB_47390.
- CTP => CMP. CTP + H2O <=> CMP + Diphosphate (R00515, EC 3.6.1.65, 3.6.1.9). Catalysed by nucleoside triphosphate diphosphatase: STBHUCCB_30080; (d)CTP diphosphatase: STBHUCCB_12670.
- CTP => dCTP. CTP + Formate <=> dCTP + CO2 + H2O (R11636, EC 1.1.98.6). Catalysed by ribonucleoside-triphosphate reductase (formate): STBHUCCB_47390.
- Guanosine <=> GMP. ATP + Guanosine <=> ADP + GMP (R01228, EC 2.7.1.73). Catalysed by inosine kinase: STBHUCCB_25060.
- XTP => Xanthosine 5'-phosphate. XTP + H2O <=> Xanthosine 5'-phosphate + Diphosphate (R02720, EC 3.6.1.66). Catalysed by XTP/dITP diphosphohydrolase: STBHUCCB_31820.
- dIDP <=> dITP. ATP + dIDP <=> ADP + dITP (R03530, EC 2.7.4.6). Catalysed by nucleoside-diphosphate kinase: STBHUCCB_3590.
- dITP => 2'-Deoxyinosine 5'-phosphate. dITP + H2O <=> 2'-Deoxyinosine 5'-phosphate + Diphosphate (R03531, EC 3.6.1.66). Catalysed by XTP/dITP diphosphohydrolase: STBHUCCB_31820.
- 2'-Deoxyinosine 5'-phosphate => Deoxyinosine. 2'-Deoxyinosine 5'-phosphate + H2O <=> Deoxyinosine + Orthophosphate (R12958, EC 3.1.3.5, 3.1.3.89). Catalysed by 5'-nucleotidase: STBHUCCB_23240; 5'/3'-nucleotidase: STBHUCCB_29760; 5'-deoxynucleotidase: STBHUCCB_5720.
- Deoxyinosine <=> Hypoxanthine. Deoxyinosine + Orthophosphate <=> Hypoxanthine + 2-Deoxy-D-ribose 1-phosphate (R02748, EC 2.4.2.1). Catalysed by purine-nucleoside phosphorylase: STBHUCCB_4720; purine-nucleoside phosphorylase: STBHUCCB_48680.
- XTP => XDP. XTP + H2O <=> XDP + Orthophosphate (R12589, EC 3.6.1.73). Catalysed by inosine/xanthosine triphosphatase: STBHUCCB_48790.
- ITP => IDP. ITP + H2O <=> IDP + Orthophosphate (R00719, EC 3.6.1.73). Catalysed by inosine/xanthosine triphosphatase: STBHUCCB_48790.
- IDP <=> ITP. ATP + IDP <=> ADP + ITP (R00722, EC 2.7.4.6). Catalysed by nucleoside-diphosphate kinase: STBHUCCB_3590.
- dAMP <=> dADP. ATP + dAMP <=> ADP + dADP (R01547, EC 2.7.4.3). Catalysed by adenylate kinase: STBHUCCB_25090.
- dAMP => Deoxyadenosine. dAMP + H2O <=> Deoxyadenosine + Orthophosphate (R02088, EC 3.1.3.5, 3.1.3.89). Catalysed by 5'-nucleotidase: STBHUCCB_23240; 5'/3'-nucleotidase: STBHUCCB_29760; 5'-deoxynucleotidase: STBHUCCB_5720.
- Deoxyadenosine => Deoxyinosine. Deoxyadenosine + H2O <=> Deoxyinosine + Ammonia (R02556, EC 3.5.4.4). Catalysed by adenosine deaminase: STBHUCCB_14180.
- Deoxyadenosine <=> Adenine. Deoxyadenosine + Orthophosphate <=> Adenine + 2-Deoxy-D-ribose 1-phosphate (R02557, EC 2.4.2.1). Catalysed by purine-nucleoside phosphorylase: STBHUCCB_4720; purine-nucleoside phosphorylase: STBHUCCB_48680.

[Modules complete in this genome]
- Adenine ribonucleotide biosynthesis, IMP => ADP,ATP (M00049)
- Guanine ribonucleotide biosynthesis, IMP => GDP,GTP (M00050)
- Pyrimidine ribonucleotide biosynthesis, UMP => UDP/UTP,CDP/CTP (M00052)
- Deoxyribonucleotide biosynthesis, ADP/GDP/CDP/UDP => dATP/dGTP/dCTP/dUTP (M00053)
- Pyrimidine deoxyribonucleotide biosynthesis, UDP => dTTP (M00938)
